Pathway: Biosynthesis of secondary metabolites - Burkholderia humptydooensis 2002721687 (part 2 of 3)
KEGG pathway bul01110
Organism: Burkholderia humptydooensis 2002721687 (Prokaryotes > Bacteria > Betaproteobacteria > Burkholderia)
Derived from the reference map by orthology, which does not show that the pathway is active here.

## Lysine biosynthesis, DAP aminotransferase pathway, aspartate => lysine (module M00527, partly present)
(4) (2S,4S)-4-Hydroxy-2,3,4,5-tetrahydrodipicolinate <=> 2,3,4,5-Tetrahydrodipicolinate. 2,3,4,5-Tetrahydrodipicolinate + NAD+ + H2O <=> (2S,4S)-4-Hydroxy-2,3,4,5-tetrahydrodipicolinate + NADH + H+ (R04198, EC 1.17.1.8). Catalysed by 4-hydroxy-tetrahydrodipicolinate reductase: dapB (BW21_763). Alternatively: 2,3,4,5-Tetrahydrodipicolinate + NADP+ + H2O <=> (2S,4S)-4-Hydroxy-2,3,4,5-tetrahydrodipicolinate + NADPH + H+ (R04199, EC 1.17.1.8). Catalysed by 4-hydroxy-tetrahydrodipicolinate reductase: dapB.
(5) 2,3,4,5-Tetrahydrodipicolinate <=> LL-2,6-Diaminoheptanedioate. Reaction R07613. No gene is listed for this step.
(6) LL-2,6-Diaminoheptanedioate <=> meso-2,6-Diaminoheptanedioate (R02735, EC 5.1.1.7). Catalysed by diaminopimelate epimerase: dapF (BW21_34), dapF (BW21_5522).
(7) meso-2,6-Diaminoheptanedioate <=> L-Lysine. meso-2,6-Diaminoheptanedioate <=> L-Lysine + CO2 (R00451, EC 4.1.1.20). Catalysed by diaminopimelate decarboxylase: lysA (BW21_467).

## Ornithine-ammonia cycle (module M00978, partly present)
(1) Ammonia <=> L-Glutamine. ATP + L-Glutamate + Ammonia <=> ADP + Orthophosphate + L-Glutamine (R00253, EC 6.3.1.2). Catalysed by glutamine synthetase: BW21_1446, glnA (BW21_1463), BW21_3853.
(2) L-Glutamine <=> Carbamoyl phosphate. 2 ATP + L-Glutamine + HCO3- + H2O <=> 2 ADP + Orthophosphate + L-Glutamate + Carbamoyl phosphate (R00575, EC 6.3.5.5). Catalysed by carbamoyl-phosphate synthase large subunit: carB (BW21_2498); carbamoyl-phosphate synthase small subunit: carA (BW21_2500).
(3) Carbamoyl phosphate <=> L-Citrulline. Carbamoyl phosphate + L-Ornithine <=> Orthophosphate + L-Citrulline (R01398, EC 2.1.3.3). Catalysed by ornithine carbamoyltransferase: argF (BW21_2083), argF (BW21_3093).
(4) L-Citrulline <=> N-(L-Arginino)succinate. ATP + L-Citrulline + L-Aspartate <=> AMP + Diphosphate + N-(L-Arginino)succinate (R01954, EC 6.3.4.5). Catalysed by argininosuccinate synthase: argG (BW21_3576).
(5) N-(L-Arginino)succinate <=> L-Arginine. N-(L-Arginino)succinate <=> Fumarate + L-Arginine (R01086, EC 4.3.2.1). Catalysed by argininosuccinate lyase: argH (BW21_2959), argH (BW21_6293).
(6) L-Arginine <=> CO2 + Ammonia. Reaction R13308. No gene is listed for this step.

## C10-C20 isoprenoid biosynthesis, bacteria (module M00364, partly present)
(1) Dimethylallyl diphosphate + Isopentenyl diphosphate <=> Geranyl diphosphate. Dimethylallyl diphosphate + Isopentenyl diphosphate <=> Diphosphate + Geranyl diphosphate (R01658, EC 2.5.1.1). Catalysed by farnesyl diphosphate synthase: BW21_4844.
(2) Geranyl diphosphate + Isopentenyl diphosphate <=> trans,trans-Farnesyl diphosphate. Geranyl diphosphate + Isopentenyl diphosphate <=> Diphosphate + trans,trans-Farnesyl diphosphate (R02003, EC 2.5.1.10). Catalysed by farnesyl diphosphate synthase: BW21_4844.
(3) trans,trans-Farnesyl diphosphate + Isopentenyl diphosphate <=> Geranylgeranyl diphosphate. Reaction R02061. No gene is listed for this step.

## Further reactions
- trans,trans-Farnesyl diphosphate <=> Presqualene diphosphate. 2 trans,trans-Farnesyl diphosphate <=> Diphosphate + Presqualene diphosphate (R00702, EC 2.5.1.21). Catalysed by farnesyl-diphosphate farnesyltransferase: BW21_4019.
- Presqualene diphosphate <=> Squalene. Presqualene diphosphate + NADPH + H+ <=> Diphosphate + Squalene + NADP+ (R02872, EC 2.5.1.21). Catalysed by farnesyl-diphosphate farnesyltransferase: BW21_4019.
- 3-Oxo-OPC8-CoA <=> OPC6-CoA. OPC6-CoA + Acetyl-CoA <=> CoA + 3-Oxo-OPC8-CoA (R07891, EC 2.3.1.16). Catalysed by acetyl-CoA acyltransferase: BW21_1724, BW21_3287.
- 3-Oxo-OPC6-CoA <=> OPC4-CoA. OPC4-CoA + Acetyl-CoA <=> CoA + 3-Oxo-OPC6-CoA (R07895, EC 2.3.1.16). Catalysed by acetyl-CoA acyltransferase: BW21_1724, BW21_3287.
- 3-Oxo-OPC4-CoA <=> (+)-7-Isojasmonic acid CoA. (+)-7-Isojasmonic acid CoA + Acetyl-CoA <=> CoA + 3-Oxo-OPC4-CoA (R07899, EC 2.3.1.16). Catalysed by acetyl-CoA acyltransferase: BW21_1724, BW21_3287.
- Geranylgeranyl diphosphate <=> Prephytoene diphosphate. 2 Geranylgeranyl diphosphate <=> Diphosphate + Prephytoene diphosphate (R02065, EC 2.5.1.32). Catalysed by 15-cis-phytoene synthase: hpnD (BW21_1688).
- Prephytoene diphosphate <=> 15-cis-Phytoene. Prephytoene diphosphate <=> Diphosphate + 15-cis-Phytoene (R04218, EC 2.5.1.32). Catalysed by 15-cis-phytoene synthase: hpnD.
- Acetyl-CoA <=> Acetoacetyl-CoA. 2 Acetyl-CoA <=> CoA + Acetoacetyl-CoA (R00238, EC 2.3.1.16, 2.3.1.9). Catalysed by acetyl-CoA C-acetyltransferase: BW21_137, BW21_1724, BW21_1842, BW21_1848, BW21_3511; acetyl-CoA acyltransferase: BW21_1724, BW21_3287.
- trans-Anhydromevalonate 5-phosphate <=> Isopentenyl phosphate. trans-Anhydromevalonate 5-phosphate <=> Isopentenyl phosphate + CO2 (R12895, EC 4.1.1.126). Catalysed by flavin prenyltransferase: BW21_573.
- 2-Phosphoglycolate <=> Glycolate. 2-Phosphoglycolate + H2O <=> Glycolate + Orthophosphate (R01334, EC 3.1.3.18). Catalysed by phosphoglycolate phosphatase: BW21_1327, gph (BW21_617).
- Glycolate + Oxygen <=> Glyoxylate + Hydrogen peroxide (R00475, EC 1.1.3.15). Catalysed by glycolate dehydrogenase FAD-linked subunit: BW21_860; glycolate dehydrogenase FAD-binding subunit: BW21_859; glycolate dehydrogenase iron-sulfur subunit: BW21_858.
- Hydrogen peroxide <=> Oxygen. 2 Hydrogen peroxide <=> Oxygen + 2 H2O (R00009, EC 1.11.1.6). Catalysed by catalase: BW21_128, BW21_4220.
- Glyoxylate + L-Glutamate <=> 2-Oxoglutarate + Glycine. Glycine + 2-Oxoglutarate <=> Glyoxylate + L-Glutamate (R00372, EC 2.6.1.-). Catalysed by 2-aminoadipate transaminase: BW21_2878, BW21_5951.
- Glycine <=> L-Serine. 5,10-Methylenetetrahydrofolate + Glycine + H2O <=> Tetrahydrofolate + L-Serine (R00945, EC 2.1.2.1). Catalysed by glycine hydroxymethyltransferase: glyA2 (BW21_5058), BW21_942.
- Hydroxypyruvate <=> D-Glycerate. D-Glycerate + NAD+ <=> Hydroxypyruvate + NADH + H+ (R01388, EC 1.1.1.81). Catalysed by glyoxylate/hydroxypyruvate/2-ketogluconate reductase: BW21_1318, ghrB (BW21_1901); glyoxylate/hydroxypyruvate reductase: BW21_3545.
- Hydroxypyruvate <=> D-Glycerate. D-Glycerate + NADP+ <=> Hydroxypyruvate + NADPH + H+ (R01392, EC 1.1.1.79, 1.1.1.81). Catalysed by glyoxylate/hydroxypyruvate/2-ketogluconate reductase: BW21_1318, ghrB; glyoxylate/hydroxypyruvate reductase: BW21_3545.
- Glycine <=> Ammonia. Glycine + Tetrahydrofolate + NAD+ <=> 5,10-Methylenetetrahydrofolate + Ammonia + CO2 + NADH + H+ (R01221, EC 1.4.1.27). Catalysed by glycine cleavage system P protein (glycine dehydrogenase): gcvP (BW21_274); dihydrolipoyl dehydrogenase: lpdA (BW21_1484), lpdA (BW21_2271), lpdA (BW21_4371); glycine cleavage system T protein (aminomethyltransferase): gcvT (BW21_276); glycine cleavage system H protein: gcvH (BW21_275).
- Demethylmenaquinol <=> Menaquinol. Demethylmenaquinol + S-Adenosyl-L-methionine <=> Menaquinol + S-Adenosyl-L-homocysteine (R09736, EC 2.1.1.163). Catalysed by demethylmenaquinone methyltransferase / 2-methoxy-6-polyprenyl-1,4-benzoquinol methylase: BW21_3300.
- 3,4-Dihydroxy-L-phenylalanine <=> 4,5-seco-Dopa. 3,4-Dihydroxy-L-phenylalanine + Oxygen <=> 4,5-seco-Dopa (R08836, EC 1.13.11.-). Catalysed by 4,5-DOPA dioxygenase extradiol: BW21_572.
- D-Fructose 6-phosphate <=> D-Mannose 6-phosphate. D-Mannose 6-phosphate <=> D-Fructose 6-phosphate (R00772, EC 5.3.1.8). Catalysed by mannose-1-phosphate guanylyltransferase / mannose-6-phosphate isomerase: BW21_3332, BW21_4694, BW21_891.
- D-Mannose 6-phosphate <=> D-Mannose 1-phosphate (R01818, EC 5.4.2.8). Catalysed by phosphomannomutase / phosphoglucomutase: BW21_1033.
- D-Mannose 1-phosphate <=> GDP-mannose. GTP + D-Mannose 1-phosphate <=> Diphosphate + GDP-mannose (R00885, EC 2.7.7.13). Catalysed by mannose-1-phosphate guanylyltransferase / mannose-6-phosphate isomerase: BW21_3332, BW21_4694, BW21_891.
- Isopenicillin N <=> Penicillin N (R04147, EC 5.1.1.17). Catalysed by isopenicillin-N epimerase: BW21_5329.
- Uroporphyrinogen III <=> Precorrin 2. 2 S-Adenosyl-L-methionine + Uroporphyrinogen III <=> 2 S-Adenosyl-L-homocysteine + Precorrin 2 (R03194, EC 2.1.1.107). Catalysed by uroporphyrin-III C-methyltransferase: cobA (BW21_3003), cobA (BW21_5739); uroporphyrinogen III methyltransferase / synthase: BW21_2954.
- Anthranilate <=> Anthraniloyl-CoA. ATP + Anthranilate + CoA <=> AMP + Diphosphate + Anthraniloyl-CoA (R00982, EC 6.2.1.32). Catalysed by 2-aminobenzoate-CoA ligase: BW21_3838.
- Anthraniloyl-CoA <=> 2-Methylquinolin-4-ol. Anthraniloyl-CoA + 2 Malonyl-CoA <=> 2-Methylquinolin-4-ol + 3 CO2 + 3 CoA (R12049, EC 2.3.1.-). Catalysed by acyl carrier protein: acpP (BW21_1338), BW21_6000.
- Indoleglycerol phosphate <=> Indole. Indoleglycerol phosphate <=> Indole + D-Glyceraldehyde 3-phosphate (R02340, EC 4.2.1.20). Catalysed by tryptophan synthase alpha chain: trpA; tryptophan synthase beta chain: trpB.
- L-Methionine <=> S-Adenosyl-L-methionine. Orthophosphate + Diphosphate + S-Adenosyl-L-methionine <=> ATP + L-Methionine + H2O (R00177, EC 2.5.1.6). Catalysed by S-adenosylmethionine synthetase: metK (BW21_32).
- (2-Aminobenzoyl)acetyl-CoA <=> (2-Aminobenzoyl)acetate. (2-Aminobenzoyl)acetyl-CoA + H2O <=> (2-Aminobenzoyl)acetate + CoA (R11542, EC 3.1.2.32). Catalysed by 2-aminobenzoylacetyl-CoA thioesterase: BW21_3834.
- L-4-Hydroxyphenylglycine + L-Arginine + L-Serine <=> Nocardicin G. 5 ATP + 3 L-4-Hydroxyphenylglycine + L-Arginine + L-Serine + H2O <=> 5 AMP + 5 Diphosphate + Nocardicin G + L-4-Hydroxyphenylglycyl-L-arginine (R10880). Catalysed by MbtH protein: BW21_2134, BW21_4965.
- Phosphoenolpyruvate <=> 3-Phosphonopyruvate (R00661, EC 5.4.2.9). Catalysed by phosphoenolpyruvate phosphomutase: aepX (BW21_5018).
- 3-Phosphonopyruvate <=> Phosphonoacetaldehyde. 3-Phosphonopyruvate <=> Phosphonoacetaldehyde + CO2 (R04053, EC 4.1.1.82). Catalysed by phosphonopyruvate decarboxylase: aepY (BW21_5017).
- Prephenate <=> L-Arogenate. Oxaloacetate + L-Arogenate <=> L-Aspartate + Prephenate (R01731, EC 2.6.1.57). Catalysed by aromatic-amino-acid transaminase: BW21_3900, BW21_5306.
- L-Arogenate <=> L-Phenylalanine. L-Arogenate <=> L-Phenylalanine + H2O + CO2 (R00691, EC 4.2.1.51, 4.2.1.91). Catalysed by cyclohexadienyl dehydratase: BW21_240; chorismate mutase / prephenate dehydratase: pheA.
- 3-Dehydroshikimate <=> 3,4-Dihydroxybenzoate. 3-Dehydroshikimate <=> 3,4-Dihydroxybenzoate + H2O (R01627, EC 4.2.1.118). Catalysed by 3-dehydroshikimate dehydratase: BW21_3924.
- L-Glutamate + L-Cysteine => gamma-L-Glutamyl-L-cysteine. ATP + L-Glutamate + L-Cysteine <=> ADP + Orthophosphate + gamma-L-Glutamyl-L-cysteine (R00894, EC 6.3.2.2). Catalysed by glutamate---cysteine ligase: gshA (BW21_104), gshA (BW21_3447).
- L-Histidine => Hercynine. L-Histidine + 3 S-Adenosyl-L-methionine + H+ <=> Hercynine + 3 S-Adenosyl-L-homocysteine (R01169, EC 2.1.1.44). Catalysed by L-histidine Nalpha-methyltransferase: egtD (BW21_5215).
- trans,trans-Farnesyl diphosphate <=> di-trans,poly-cis-Undecaprenyl diphosphate. trans,trans-Farnesyl diphosphate + 8 Isopentenyl diphosphate <=> di-trans,poly-cis-Undecaprenyl diphosphate + 8 Diphosphate (R06447, EC 2.5.1.31). Catalysed by undecaprenyl diphosphate synthase: uppS (BW21_1612).
- trans,trans-Farnesyl diphosphate <=> all-trans-Octaprenyl diphosphate. trans,trans-Farnesyl diphosphate + 5 Isopentenyl diphosphate <=> all-trans-Octaprenyl diphosphate + 5 Diphosphate (R09248, EC 2.5.1.90). Catalysed by octaprenyl-diphosphate synthase: BW21_698.
- S-Farnesyl protein <=> Protein C-terminal S-farnesyl-L-cysteine. S-Farnesyl protein + H2O <=> Protein C-terminal S-farnesyl-L-cysteine + Peptide (R09845, EC 3.4.24.84). Catalysed by STE24 endopeptidase: BW21_1288.
- Acyl-carrier protein + Malonyl-CoA <=> Malonyl-[acyl-carrier protein]. Malonyl-CoA + Acyl-carrier protein <=> CoA + Malonyl-[acyl-carrier protein] (R01626, EC 2.3.1.39). Catalysed by [acyl-carrier-protein] S-malonyltransferase: fabD (BW21_1336), BW21_2511.
- Acetyl-CoA <=> Malonyl-CoA. ATP + Acetyl-CoA + HCO3- <=> ADP + Orthophosphate + Malonyl-CoA (R00742, EC 6.4.1.2). Catalysed by acetyl-CoA carboxylase, biotin carboxylase subunit: accC (BW21_720); acetyl-CoA carboxylase carboxyl transferase subunit alpha: accA (BW21_1542), accA (BW21_5241); acetyl-CoA carboxylase carboxyl transferase subunit beta: accD (BW21_3748); acetyl-CoA carboxylase biotin carboxyl carrier protein: accB (BW21_721).
- Acetaldehyde <=> Acetate. Acetaldehyde + NAD+ + H2O <=> Acetate + NADH + H+ (R00710, EC 1.2.1.3). Catalysed by aldehyde dehydrogenase (NAD+): BW21_1874, BW21_2950.
- Acetate <=> Acetyl-CoA. ATP + Acetate + CoA <=> AMP + Diphosphate + Acetyl-CoA (R00235, EC 6.2.1.1). Catalysed by acetyl-CoA synthetase: BW21_2470, acs (BW21_3880), BW21_5112.
- Propanoyl-CoA + Acetyl-CoA <=> 2-Methylacetoacetyl-CoA. Propanoyl-CoA + Acetyl-CoA <=> CoA + 2-Methylacetoacetyl-CoA (R00927, EC 2.3.1.16). Catalysed by acetyl-CoA acyltransferase: BW21_1724, BW21_3287.
- cis-beta-D-Glucosyl-2-hydroxycinnamate <=> cis-2-Hydroxycinnamate. cis-beta-D-Glucosyl-2-hydroxycinnamate + H2O <=> cis-2-Hydroxycinnamate + D-Glucose (R04998, EC 3.2.1.21). Catalysed by beta-glucosidase: BW21_2946, BW21_3675.
- Acetaldehyde <=> Acetate. Acetaldehyde + NADP+ + H2O <=> Acetate + NADPH + H+ (R00711, EC 1.2.1.-). Catalysed by aldehyde dehydrogenase: acoD (BW21_268).
- Malonyl-CoA <=> Dodecanoyl-[acyl-carrier protein]. Malonyl-CoA + Acetyl-CoA <=> Dodecanoyl-[acyl-carrier protein] (R11671). Catalysed by 3-oxoacyl-[acyl-carrier protein] reductase: fabG (BW21_1337), BW21_2810, BW21_2951, BW21_5372; enoyl-[acyl-carrier protein] reductase I: BW21_1559, BW21_5221; [acyl-carrier-protein] S-malonyltransferase: fabD, BW21_2511.
- L-Phenylalanine <=> Phenylpyruvate. L-Phenylalanine + H2O + NAD+ <=> Phenylpyruvate + Ammonia + NADH + H+ (R00688, EC 1.4.1.20). Catalysed by phenylalanine dehydrogenase: BW21_4864.
- Phosphoenolpyruvate + Glycerone <=> Pyruvate + Glycerone phosphate (R01012, EC 2.7.1.121). Catalysed by phosphoenolpyruvate---glycerone phosphotransferase subunit DhaK: BW21_3989, BW21_6402.
- Pyruvate <=> Phosphoenolpyruvate. ATP + Pyruvate + H2O <=> AMP + Phosphoenolpyruvate + Orthophosphate (R00199, EC 2.7.9.2). Catalysed by pyruvate, water dikinase: ppsA (BW21_1626).
- Pyruvate <=> Phosphoenolpyruvate. ATP + Pyruvate <=> ADP + Phosphoenolpyruvate (R00200, EC 2.7.1.40). Catalysed by pyruvate kinase: pyk (BW21_3165), pyk (BW21_4186).
- Pyruvate <=> Acetyl-CoA. Pyruvate + CoA + NAD+ <=> Acetyl-CoA + CO2 + NADH + H+ (R00209, EC 1.2.1.104). Catalysed by pyruvate dehydrogenase E1 component: aceE (BW21_1482), aceE (BW21_3762); dihydrolipoyl dehydrogenase: lpdA; pyruvate dehydrogenase E2 component (dihydrolipoyllysine-residue acetyltransferase): aceF (BW21_1483), BW21_1795.
- Oxaloacetate <=> Phosphoenolpyruvate. GTP + Oxaloacetate <=> GDP + Phosphoenolpyruvate + CO2 (R00431, EC 4.1.1.32). Catalysed by phosphoenolpyruvate carboxykinase (GTP): BW21_2523.
- Oxaloacetate <=> Phosphoenolpyruvate. ITP + Oxaloacetate <=> IDP + Phosphoenolpyruvate + CO2 (R00726, EC 4.1.1.32). Catalysed by phosphoenolpyruvate carboxykinase (GTP): BW21_2523.
- 4-Coumarate <=> 4-Hydroxystyrene. 4-Coumarate <=> 4-Hydroxystyrene + CO2 (R02952, EC 4.1.1.102). Catalysed by flavin prenyltransferase: BW21_573.
- Feruloyl-CoA <=> 4-Hydroxy-3-methoxyphenyl-beta-hydroxypropanoyl-CoA. Feruloyl-CoA + H2O <=> 4-Hydroxy-3-methoxyphenyl-beta-hydroxypropanoyl-CoA (R05772, EC 4.1.2.61). Catalysed by feruloyl-CoA hydratase/lyase: BW21_6349.
- 4-Hydroxy-3-methoxyphenyl-beta-hydroxypropanoyl-CoA <=> 4-Hydroxy-3-methoxy-benzaldehyde. 4-Hydroxy-3-methoxyphenyl-beta-hydroxypropanoyl-CoA <=> 4-Hydroxy-3-methoxy-benzaldehyde + Acetyl-CoA (R05773, EC 4.1.2.61). Catalysed by feruloyl-CoA hydratase/lyase: BW21_6349.
- Sinapyl alcohol <=> Syringyl lignin (R03919, EC 1.11.1.21). Catalysed by catalase-peroxidase: katG (BW21_838).
- L-Tyrosine <=> 3,4-Dihydroxy-L-phenylalanine. L-Tyrosine + Oxygen <=> 3,4-Dihydroxy-L-phenylalanine + H2O (R00731, EC 1.14.18.1). Catalysed by tyrosinase: BW21_5830.
- L-Tyrosine <=> 3-(4-Hydroxyphenyl)pyruvate. L-Tyrosine + 2-Oxoglutarate <=> 3-(4-Hydroxyphenyl)pyruvate + L-Glutamate (R00734, EC 2.6.1.57, 2.6.1.9). Catalysed by histidinol-phosphate aminotransferase: hisC; aromatic-amino-acid transaminase: BW21_3900, BW21_5306.
- Tyramine <=> Dopamine. Tyramine + Oxygen + NADH + H+ <=> Dopamine + NAD+ + H2O (R02383, EC 1.14.18.1). Catalysed by tyrosinase: BW21_5830.
- L-Tyrosine <=> 3-(4-Hydroxyphenyl)pyruvate. L-Tyrosine + H2O + NAD+ <=> 3-(4-Hydroxyphenyl)pyruvate + Ammonia + NADH + H+ (R09830, EC 1.4.1.20). Catalysed by phenylalanine dehydrogenase: BW21_4864.
- Coniferyl alcohol <=> Guaiacyl lignin (R02596, EC 1.11.1.21). Catalysed by catalase-peroxidase: katG.
- 4-Coumaryl alcohol <=> p-Hydroxyphenyl lignin (R04007, EC 1.11.1.21). Catalysed by catalase-peroxidase: katG.
- Dimethylallyl diphosphate <=> tRNA containing 6-isopentenyladenosine. Dimethylallyl diphosphate + tRNA adenine <=> Diphosphate + tRNA containing 6-isopentenyladenosine (R01122, EC 2.5.1.75). Catalysed by tRNA dimethylallyltransferase: miaA (BW21_887).
- Dimethylallyl diphosphate <=> 1-Hydroxy-2-methyl-2-butenyl 4-diphosphate. Dimethylallyl diphosphate + 2 Oxidized ferredoxin + H2O <=> 1-Hydroxy-2-methyl-2-butenyl 4-diphosphate + 2 Reduced ferredoxin + 2 H+ (R08210, EC 1.17.7.4). Catalysed by 4-hydroxy-3-methylbut-2-en-1-yl diphosphate reductase: ispH.
- Menaquinone <=> Menaquinol. Menaquinone + H+ + NADH <=> Menaquinol + NAD+ (R02964, EC 1.6.5.2). Catalysed by NAD(P)H dehydrogenase (quinone): BW21_4132; NAD(P)H dehydrogenase (quinone): wrbA (BW21_2327), BW21_387.
- Phylloquinol <=> Phylloquinone. Phylloquinone + NADH + H+ <=> Phylloquinol + NAD+ (R03816, EC 1.6.5.2). Catalysed by NAD(P)H dehydrogenase (quinone): BW21_4132; NAD(P)H dehydrogenase (quinone): wrbA, BW21_387.
- Diacetyl <=> (S)-Acetoin. Diacetyl + NADH + H+ <=> (S)-Acetoin + NAD+ (R09078, EC 1.1.1.304). Catalysed by meso-butanediol dehydrogenase / (S,S)-butanediol dehydrogenase / diacetyl reductase: BW21_1792.
- L-Valine <=> 3-Methyl-2-oxobutanoic acid. L-Valine + Pyruvate <=> 3-Methyl-2-oxobutanoic acid + L-Alanine (R01215, EC 2.6.1.66). Catalysed by alanine-synthesizing transaminase: BW21_1774.
- 2-Oxoglutarate <=> Succinyl-CoA. 2-Oxoglutarate + CoA + NAD+ <=> Succinyl-CoA + CO2 + NADH + H+ (R08549, EC 1.2.1.105). Catalysed by 2-oxoglutarate dehydrogenase E1 component: sucA (BW21_2273); dihydrolipoyl dehydrogenase: lpdA; 2-oxoglutarate dehydrogenase E2 component (dihydrolipoamide succinyltransferase): sucB (BW21_2272).
- L-Glutamate <=> 2-Oxoglutarate. 2 L-Glutamate + NADP+ <=> L-Glutamine + 2-Oxoglutarate + NADPH + H+ (R00114, EC 1.4.1.13). Catalysed by glutamate synthase (NADPH) large chain: BW21_485; glutamate synthase (NADPH) small chain: gltD (BW21_486).
- L-Glutamate <=> L-Glutamyl 5-phosphate. ATP + L-Glutamate <=> ADP + L-Glutamyl 5-phosphate (R00239, EC 2.7.2.11). Catalysed by glutamate 5-kinase: proB (BW21_702).
- L-Glutamate <=> N-Acetyl-L-glutamate. Acetyl-CoA + L-Glutamate <=> CoA + N-Acetyl-L-glutamate (R00259, EC 2.3.1.1). Catalysed by glutamate N-acetyltransferase / amino-acid N-acetyltransferase: argJ (BW21_659); amino-acid N-acetyltransferase: argA (BW21_1456).
- N-Acetyl-L-glutamate <=> N-Acetyl-L-glutamate 5-phosphate. ATP + N-Acetyl-L-glutamate <=> ADP + N-Acetyl-L-glutamate 5-phosphate (R02649, EC 2.7.2.8). Catalysed by acetylglutamate kinase: argB (BW21_45).
- Uroporphyrinogen I <=> Coproporphyrinogen I. Uroporphyrinogen I <=> Coproporphyrinogen I + 4 CO2 (R04972, EC 4.1.1.37). Catalysed by uroporphyrinogen decarboxylase: hemE.
- Protoporphyrin <=> Magnesium protoporphyrin. ATP + Protoporphyrin + Magnesium cation + H2O <=> ADP + Orthophosphate + Magnesium protoporphyrin + 2 H+ (R03877, EC 6.6.1.1). Catalysed by magnesium chelatase subunit I: BW21_2114.
- Heme <=> Heme O. Heme + H2O + trans,trans-Farnesyl diphosphate <=> Heme O + Diphosphate (R07411, EC 2.5.1.141). Catalysed by heme o synthase: cyoE (BW21_3421).
- Heme O <=> Heme A. Heme O + H2O + 2 Acceptor <=> Heme A + 2 Reduced acceptor (R07412, EC 1.17.99.9). Catalysed by heme a synthase: BW21_3422.
- Heme <=> Biliverdin-IX-delta. Heme + 3 Reduced acceptor + 3 Oxygen <=> Biliverdin-IX-delta + CO + Fe2+ + 3 Acceptor + 3 H2O (R11816, EC 1.14.99.58). Catalysed by heme oxygenase (biliverdin-IX-beta and delta-forming): BW21_357.
- 3-Phospho-D-glycerate <=> 3-Phospho-D-glyceroyl phosphate. ATP + 3-Phospho-D-glycerate <=> ADP + 3-Phospho-D-glyceroyl phosphate (R01512, EC 2.7.2.3). Catalysed by phosphoglycerate kinase: BW21_3166.
- 3-Phospho-D-glycerate <=> 3-Phosphonooxypyruvate. 3-Phospho-D-glycerate + NAD+ <=> 3-Phosphonooxypyruvate + NADH + H+ (R01513, EC 1.1.1.95). Catalysed by D-3-phosphoglycerate dehydrogenase / 2-oxoglutarate reductase: BW21_2719, BW21_6385, BW21_83.
- L-Serine <=> Pyruvate. L-Serine <=> Pyruvate + Ammonia (R00220, EC 4.3.1.17, 4.3.1.19). Catalysed by L-serine dehydratase: BW21_272, BW21_5870; threonine dehydratase: psdht (BW21_1675), ilvA (BW21_3304), ilvA (BW21_5761).
- L-Serine <=> O-Phospho-L-serine. O-Phospho-L-serine + H2O <=> L-Serine + Orthophosphate (R00582, EC 3.1.3.3). Catalysed by phosphoserine phosphatase: serB (BW21_1851).
- O-Phospho-L-serine <=> 3-Phosphonooxypyruvate. O-Phospho-L-serine + 2-Oxoglutarate <=> 3-Phosphonooxypyruvate + L-Glutamate (R04173, EC 2.6.1.52). Catalysed by phosphoserine aminotransferase: serC (BW21_1235).
- L-Cystathionine <=> L-Homocysteine. L-Cystathionine + H2O <=> L-Homocysteine + Ammonia + Pyruvate (R01286, EC 4.4.1.13). Catalysed by cysteine-S-conjugate beta-lyase: metC (BW21_1850).
- L-Homocysteine <=> L-Methionine. 5-Methyltetrahydrofolate + L-Homocysteine <=> Tetrahydrofolate + L-Methionine (R00946, EC 2.1.1.13). Catalysed by 5-methyltetrahydrofolate--homocysteine methyltransferase: BW21_3498, metH (BW21_3499).
- 2-(2'-Methylthio)ethylmalic acid <=> 3-(2'-Methylthio)ethylmalic acid (R08620, EC 4.2.1.170). Catalysed by 3-isopropylmalate/(R)-2-methylmalate dehydratase large subunit: leuC.
- 2-Oxo-5-methylthiopentanoic acid <=> Homomethionine. 2-Oxo-5-methylthiopentanoic acid + L-Amino acid <=> Homomethionine + 2-Oxo acid (R08622, EC 2.6.1.-). Catalysed by branched-chain amino acid aminotransferase: ilvE.
- L-Homocysteine <=> L-Methionine. 5-Methyltetrahydropteroyltri-L-glutamate + L-Homocysteine <=> Tetrahydropteroyltri-L-glutamate + L-Methionine (R04405, EC 2.1.1.14). Catalysed by 5-methyltetrahydropteroyltriglutamate--homocysteine methyltransferase: metE (BW21_1159).
- D-Glycerate <=> 2-Phospho-D-glycerate. D-Glycerate + ATP <=> 2-Phospho-D-glycerate + ADP (R08572, EC 2.7.1.165). Catalysed by glycerate 2-kinase: BW21_1698, BW21_4187.
- 2-Phospho-D-glycerate <=> Phosphoenolpyruvate. 2-Phospho-D-glycerate <=> Phosphoenolpyruvate + H2O (R00658, EC 4.2.1.11). Catalysed by enolase 1/2/3: eno (BW21_1513).
- 2-Phospho-D-glycerate <=> 3-Phospho-D-glycerate (R01518, EC 5.4.2.11). Catalysed by 2,3-bisphosphoglycerate-dependent phosphoglycerate mutase: gpmA (BW21_3440); 2,3-bisphosphoglycerate-dependent phosphoglycerate mutase: BW21_799.
- Ammonia <=> Carbamoyl phosphate. ATP + Ammonia + HCO3- <=> ADP + Carbamoyl phosphate + H2O (R00150, EC 2.7.2.2). Catalysed by carbamate kinase: arcC (BW21_2084).
- Ammonia <=> L-Glutamine. L-Glutamine + H2O <=> L-Glutamate + Ammonia (R00256, EC 3.5.1.2, 6.3.5.5). Catalysed by glutaminase: glsA (BW21_5123); carbamoyl-phosphate synthase large subunit: carB; carbamoyl-phosphate synthase small subunit: carA.
- L-Proline <=> (S)-1-Pyrroline-5-carboxylate. L-Proline + NAD+ <=> (S)-1-Pyrroline-5-carboxylate + NADH + H+ (R01248, EC 1.5.1.2). Catalysed by pyrroline-5-carboxylate reductase: proC (BW21_856).
- L-Proline <=> (S)-1-Pyrroline-5-carboxylate. L-Proline + NADP+ <=> (S)-1-Pyrroline-5-carboxylate + NADPH + H+ (R01251, EC 1.5.1.2). Catalysed by pyrroline-5-carboxylate reductase: proC.
- L-Proline <=> (S)-1-Pyrroline-5-carboxylate. L-Proline + Quinone <=> (S)-1-Pyrroline-5-carboxylate + Hydroquinone (R01253, EC 1.5.5.2). Catalysed by proline dehydrogenase: BW21_2637; RHH-type transcriptional regulator, proline utilization regulon repressor / proline dehydrogenase / delta 1-pyrroline-5-carboxylate dehydrogenase: BW21_245.
- ATP + Glycerol <=> ADP + sn-Glycerol 3-phosphate (R00847, EC 2.7.1.30). Catalysed by glycerol kinase: glpK (BW21_3248).
- Links 1-Acylglycerol and Glycerol. 1-Acylglycerol + H2O <=> Glycerol + Fatty acid (R01351, EC 3.1.1.23). Catalysed by acylglycerol lipase: BW21_1250.
- Links D-Glyceraldehyde and D-Glycerate. D-Glyceraldehyde + NAD+ + H2O <=> D-Glycerate + NADH + H+ (R01752, EC 1.2.1.3). Catalysed by aldehyde dehydrogenase (NAD+): BW21_1874, BW21_2950.
- Links Triacylglycerol and 1,2-Diacyl-sn-glycerol. Triacylglycerol + H2O <=> 1,2-Diacyl-sn-glycerol + Fatty acid (R02250, EC 3.1.1.3). Catalysed by triacylglycerol lipase: lip (BW21_3791), lip (BW21_4321).
- CDP-diacylglycerol <=> Phosphatidylserine. CDP-diacylglycerol + L-Serine <=> CMP + Phosphatidylserine (R01800, EC 2.7.8.8). Catalysed by CDP-diacylglycerol---serine O-phosphatidyltransferase: pssA (BW21_2776).
- Phosphatidylserine <=> Phosphatidylethanolamine. Phosphatidylserine <=> Phosphatidylethanolamine + CO2 (R02055, EC 4.1.1.65). Catalysed by phosphatidylserine decarboxylase: BW21_2777.
- Phosphatidate <=> CDP-diacylglycerol. CTP + Phosphatidate <=> Diphosphate + CDP-diacylglycerol (R01799, EC 2.7.7.41). Catalysed by phosphatidate cytidylyltransferase: BW21_1613.
- Phosphatidate <=> 1-Acyl-sn-glycerol 3-phosphate. Phosphatidate + CoA <=> 1-Acyl-sn-glycerol 3-phosphate + Acyl-CoA (R02241, EC 2.3.1.51). Catalysed by 1-acyl-sn-glycerol-3-phosphate acyltransferase: BW21_1008, BW21_3272.
- Phosphatidylcholine <=> 1,2-Diacyl-sn-glycerol. Phosphatidylcholine + H2O <=> 1,2-Diacyl-sn-glycerol + Choline phosphate (R01312, EC 3.1.4.3). Catalysed by phospholipase C: BW21_1379, BW21_2240, BW21_2633, BW21_3542, BW21_4194, BW21_5271, BW21_5802.
- 1,2-Diacyl-sn-glycerol <=> Phosphatidate. ATP + 1,2-Diacyl-sn-glycerol <=> ADP + Phosphatidate (R02240, EC 2.7.1.107). Catalysed by diacylglycerol kinase (ATP): BW21_2787.
- Phosphatidylethanolamine <=> 1,2-Diacyl-sn-glycerol. Phosphatidylethanolamine + H2O <=> 1,2-Diacyl-sn-glycerol + Ethanolamine phosphate (R02052, EC 3.1.4.3). Catalysed by phospholipase C: BW21_1379, BW21_2240, BW21_2633, BW21_3542, BW21_4194, BW21_5271, BW21_5802.
- Phosphatidylethanolamine <=> Phosphatidyl-N-methylethanolamine. S-Adenosyl-L-methionine + Phosphatidylethanolamine <=> S-Adenosyl-L-homocysteine + Phosphatidyl-N-methylethanolamine (R02056, EC 2.1.1.17). Catalysed by phosphatidylethanolamine/phosphatidyl-N-methylethanolamine N-methyltransferase: BW21_1179.
